sbicolor_3.1.1 (samseaver/RNASeq_Enzyme_Abundance): Transport
Organism: an organism or community that the file does not name
30 reactions and 5 genes.
The model file names no subsystems; reactions are grouped by the subsystem or pathway that their identifiers have in BiGG, VMH, KEGG or MetaCyc, so a group may be only a fragment of its pathway.

1. sulfate permease (rxn05238_c0)
   Sulfate (cpd00048_e0) ⇌ Sulfate (cpd00048_c0)  (cytosol)

2. sulfate permease (rxn05238_d0)
   Sulfate [stroma] ⇌ Sulfate [cytosol]

3. H2Ot5 (rxn05319_c0)
   H2O (cpd00001_e0) ⇌ H2O (cpd00001_c0)  (cytosol)

4. H2Ot5 (rxn05319_d0)
   H2O [stroma] ⇌ H2O [cytosol]

5. CO2 transport via diffusion (rxn05467_c0)
   CO2 (cpd00011_e0) ⇌ CO2 (cpd00011_c0)  (cytosol)

6. CO2 transport via diffusion (rxn05467_d0)
   CO2 [stroma] ⇌ CO2 [cytosol]

7. O2 transport via diffusion (rxn05468_c0)
   O2 (cpd00007_e0) ⇌ O2 (cpd00007_c0)  (cytosol)

8. O2 transport via diffusion (rxn05468_d0)
   O2 [stroma] ⇌ O2 [cytosol]

9. Transport from cpd00137 (rxn08217_c0)
   Citrate [stroma] ⇌ Citrate [cytosol]

10. proton transport via diffusion (extracellular to periplasm) (rxn08730_c0)
   H+ (cpd00067_c0) ⇌ H+ (cpd00067_e0)  (cytosol)

11. proton transport via diffusion (extracellular to periplasm) (rxn08730_d0)
   H+ [cytosol] ⇌ H+ [stroma]

12. L-phenylalanine transport via diffusion (extracellular to periplasm) (rxn09118_d0)
   L-Phenylalanine [cytosol] ⇌ L-Phenylalanine [stroma]

13. phosphate transport via diffusion (extracellular to periplasm) (rxn09121_c0)
   Phosphate (cpd00009_c0) ⇌ Phosphate (cpd00009_e0)  (cytosol)

14. phosphate transport via diffusion (extracellular to periplasm) (rxn09121_d0)
   Phosphate [cytosol] ⇌ Phosphate [stroma]

15. NH3 mitochondrial transport (rxn09736_c0)
   NH3 (cpd00013_c0) ⇌ NH3 (cpd00013_e0)  (cytosol)

16. NH3 mitochondrial transport (rxn09736_d0)
   NH3 [cytosol] ⇌ NH3 [stroma]

17. (S)-Dihydrooroate nuclear transport (rxn09817_d0)
   S-Dihydroorotate [cytosol] ⇌ S-Dihydroorotate [stroma]

18. glyoxylate transport, peroxisomal (rxn09839_d0)
   Glyoxalate [cytosol] ⇌ Glyoxalate [stroma]

19. EX_fum_e (rxn11013_d0)
   Fumarate [stroma] ⇌ Fumarate [cytosol]

20. NADP transporter (rxn13360_d0)
   NADP [cytosol] ⇌ NADP [stroma]
   Genes: Sobic.009G107400

21. NAD transport, nuclear through pores (rxn13361_d0)
   NAD [stroma] ⇌ NAD [cytosol]
   Genes: Sobic.009G107400

22. Oxaloacetate transport (rxn13365_d0)
   Oxaloacetate [cytosol] ⇌ Oxaloacetate [stroma]

23. JM_Cre_737 (rxn29240_d0)
   ATP [stroma] + ADP [cytosol] ⇌ ATP [cytosol] + ADP [stroma]

24. PPI transport (rxn29733_d0)
   PPi [stroma] ⇌ PPi [cytosol]

25. TRANS-RXNAVI-26920.ce (rxn29785_d0)
   NADH [stroma] ⇌ NADH [cytosol]
   Genes: Sobic.009G107400

26. Ex16 (rxn31154_d0)
   hn [cytosol] ⇌ hn [stroma]

27. rxn33186_d0
   NADPH [cytosol] ⇌ NADPH [stroma]
   Genes: Sobic.009G107400

28. 5-Methyltetrahydrofolate transport via diffusion (rxn39241_d0)
   5-Methyltetrahydrofolate [cytosol] ⇌ 5-Methyltetrahydrofolate [stroma]
   Genes: Sobic.001G058600 or Sobic.001G101100 or Sobic.001G100800 or Sobic.002G048700

29. 5,10-Methylenetetrahydrofolate transport, diffusion (rxn39242_d0)
   5-10-Methylenetetrahydrofolate [cytosol] ⇌ 5-10-Methylenetetrahydrofolate [stroma]
   Genes: Sobic.001G058600 or Sobic.001G101100 or Sobic.001G100800 or Sobic.002G048700

30. Transport from cpd00103 (rxn_cpd00103_c0)
   PRPP [stroma] ⇌ PRPP [cytosol]